One subsystem of Generated from BioCyc Pathway/Genome Database (eriwitt/HelpColForPTools), a genome-scale metabolic model of an organism or community that the file does not name: 5 reactions and 1 gene.

- cob(II)alamin + a => cob(II)alamin-[corrinoid adenosyltranferase] in the CCO-CYTOSOL. RXN-19340, encoded by Swol_0356.
- 2 cob(II)alamin-[corrinoid adenosyltranferase] + a [reduced flavoprotein] => 2 cob(I)alamin-[corrinoid adenosyltranferase] + an [oxidized flavoprotein] + 2 H+ in the CCO-CYTOSOL. RXN-19334, no gene assigned.
- cob(I)alamin-[corrinoid adenosyltranferase] + ATP => adenosylcob(III)alamin-[corrinoid adenosyltranferase] + triphosphate in the CCO-CYTOSOL. ATP:cob(I)alamin Co-beta-adenosyltransferase, encoded by Swol_0356.
- adenosylcob(III)alamin-[corrinoid adenosyltranferase] => adenosylcobalamin + a in the CCO-CYTOSOL. RXN-19366, encoded by Swol_0356.
- 2 cob(I)alamin + an [oxidized flavoprotein] + 2 H+ => 2 cob(II)alamin + a [reduced flavoprotein] in the CCO-CYTOSOL. RXN-19341, no gene assigned.

Subsystem: adenosylcobalamin salvage from cobalamin